Cardiolipin Biosynthesis CL(i-14:0/i-15:0/i-13:0/i-24:0) (SMP0062762, PW063717)

Organism: Homo sapiens
Category: Disease

Summary
Cardiolipin (CL) is an important component of the inner mitochondrial membrane where it constitutes about 20% of the total lipid composition. It is essential for the optimal function of numerous enzymes that are involved in mitochondrial energy metabolism. (Wikipedia) Cardiolipin biosynthesis occurs mainly in the mitochondria, but there also exists an alternative synthesis route for CDP-diacylglycerol that takes place in the endoplasmic reticulum. This second route may supplement this pathway. All membrane-localized enzymes are coloured dark green in the image. First, dihydroxyacetone phosphate (or glycerone phosphate) from glycolysis is used by the cytosolic enzyme glycerol-3-phosphate dehydrogenase [NAD(+)] to synthesize sn-glycerol 3-phosphate. Second, the mitochondrial outer membrane enzyme glycerol-3-phosphate acyltransferase esterifies an acyl-group to the sn-1 position of sn-glycerol 3-phosphate to form 1-acyl-sn-glycerol 3-phosphate (lysophosphatidic acid or LPA). Third, the enzyme 1-acyl-sn-glycerol-3-phosphate acyltransferase converts LPA into phosphatidic acid (PA or 1,2-diacyl-sn-glycerol 3-phosphate) by esterifying an acyl-group to the sn-2 position of the glycerol backbone. PA is then transferred to the inner mitochondrial membrane to continue cardiolipin synthesis. Fourth, magnesium-dependent phosphatidate cytidylyltransferase catalyzes the conversion of PA into CDP-diacylglycerol. Fifth, CDP-diacylglycerol--glycerol-3-phosphate 3-phosphatidyltransferase synthesizes phosphatidylglycerophosphate (PGP). Sixth, phosphatidylglycerophosphatase and protein-tyrosine phosphatase dephosphorylates PGP to form phosphatidylglycerol (PG). Last, cardiolipin synthase catalyzes the synthesis of cardiolipin by transferring a phosphatidyl group from a second CDP-diacylglycerol to PG. It requires a divalent metal cation cofactor. Newly synthesized cardiolipins undergo remodeling, a process carried out by the enzyme tafazzin. A mutated tafazzin gene disrupts this post-synthetic remodeling and causes Barth syndrome (BTHS), an X-linked human disease (PMID: 16973164). BTHS patients seem to lack acyl specificity and consequently, many potential cardiolipin species can exist (PMID: 16226238).

Reactions and transport
1. NADH + Dihydroxyacetone phosphate + Hydrogen Ion => NAD + Glycerol 3-phosphate; catalysed by Glycerol-3-phosphate dehydrogenase [NAD(+)], cytoplasmic (GPD1)
2. Isotetradecanoyl-CoA + Glycerol 3-phosphate => Coenzyme A + LPA(i-14:0/0:0); catalysed by Glycerol-3-phosphate acyltransferase 1, mitochondrial (GPAM)
3. LPA(i-14:0/0:0) + Isopentadecanoyl-CoA => Coenzyme A + PA(i-14:0/i-15:0); catalysed by 1-acyl-sn-glycerol-3-phosphate acyltransferase epsilon (AGPAT5)
4. Cytidine triphosphate + PA(i-14:0/i-15:0) => CDP-DG(i-14:0/i-15:0) + Pyrophosphate; catalysed by Phosphatidate cytidylyltransferase 2 (CDS2); EC 2.7.7.41
5. CDP-DG(i-14:0/i-15:0) + Glycerol 3-phosphate => PGP(i-14:0/i-15:0) + Cytidine monophosphate; catalysed by CDP-diacylglycerol--glycerol-3-phosphate 3-phosphatidyltransferase, mitochondrial (PGS1); EC 2.7.8.5
6. PGP(i-14:0/i-15:0) + Water => PG(i-14:0/i-15:0) + Phosphate; catalysed by Phosphatidylglycerophosphatase and protein-tyrosine phosphatase 1 (PTPMT1)
7. CDP-DG(i-13:0/i-24:0) + PG(i-14:0/i-15:0) => CL(i-14:0/i-15:0/i-13:0/i-24:0) + Cytidine monophosphate; catalysed by Cardiolipin synthase (CRLS1)

Linked pathways
Glycolysis via Dihydroxyacetone phosphate

Proteins
Phosphatidate cytidylyltransferase 2 (CDS2, O95674); Cardiolipin synthase (CRLS1, Q9UJA2); CDP-diacylglycerol--glycerol-3-phosphate 3-phosphatidyltransferase, mitochondrial (PGS1, Q32NB8); Glycerol-3-phosphate acyltransferase 1, mitochondrial (GPAM, Q9HCL2); Glycerol-3-phosphate dehydrogenase [NAD(+)], cytoplasmic (GPD1, P21695); Phosphatidylglycerophosphatase and protein-tyrosine phosphatase 1 (PTPMT1, Q8WUK0); 1-acyl-sn-glycerol-3-phosphate acyltransferase epsilon (AGPAT5, Q9NUQ2)

Metabolites
CDP-DG(i-13:0/i-24:0); CDP-DG(i-14:0/i-15:0); CL(i-14:0/i-15:0/i-13:0/i-24:0); Coenzyme A; Cytidine monophosphate; Cytidine triphosphate; Dihydroxyacetone phosphate; Glycerol 3-phosphate; Hydrogen Ion; Isopentadecanoyl-CoA; Isotetradecanoyl-CoA; LPA(i-14:0/0:0); NAD; NADH; PA(i-14:0/i-15:0); PG(i-14:0/i-15:0); PGP(i-14:0/i-15:0); Phosphate; Pyrophosphate; Water

References
PMID 16678169, PMID 21173190, PMID 22409430, PMID 18238778, PMID 16460752, PMID 24549054, PMID 7772607, PMID 14702039, PMID 17974005